AGORA2 Bacteroides sp D22: Fructose and mannose metabolism
Organism: Bacteroides sp D22
15 reactions and 22 genes.

1. D-Fructose 1-Phosphate D-Glyceraldehyde-3-Phosphate-Lyase, EC 4.1.2.13
   D-Fructose 1-phosphate ⇌ Dihydroxyacetone phosphate + D-Glyceraldehyde  (cytosol)
   Genes: 585544.3.peg.3421

2. L-fuculose 1-phosphate aldolase, EC 4.1.2.17
   L-Fuculose 1-phosphate ⇌ Dihydroxyacetone phosphate + (S)-lactaldehyde  (cytosol)
   Genes: 585544.3.peg.4459

3. Rhamnulose-1-phosphate aldolase, EC 4.1.2.19
   L-Rhamnulose 1-phosphate ⇌ Dihydroxyacetone phosphate + (S)-lactaldehyde  (cytosol)
   Genes: 585544.3.peg.2960

4. L-fucose isomerase, EC 5.3.1.25
   L-fucose ⇌ L-fuculose  (cytosol)
   Genes: 585544.3.peg.4458

5. L-fuculokinase, EC 2.7.1.51
   ATP + L-fuculose → ADP + L-Fuculose 1-phosphate + H+  (cytosol)
   Genes: 585544.3.peg.4460

6. GDP-L-Fucose Synthase, EC 1.1.1.271
   GDP-4-dehydro-6-deoxy-alpha-D-mannose(2-) + H+ + NADPH → GDP-L-fucose(2-) + NADP+  (cytosol)
   Genes: 585544.3.peg.1351

7. Mannose-1-Phosphate Guanylyltransferase (GDP), EC 2.7.7.22
   GDP + H+ + D-Mannose 1-phosphate → GDP-alpha-D-mannose(2-) + phosphate  (cytosol)
   Genes: 585544.3.peg.3357 or 585544.3.peg.576

8. Alpha-galactosidase (EC 3.2.1.22)
   H2O + mannotriose (beta-1,4) ⇌ D-Galactose + Melibiose  (cytosol)
   Genes: (585544.3.peg.3064 and 585544.3.peg.3065) or 585544.3.peg.412 or 585544.3.peg.425 or (585544.3.peg.867 and 585544.3.peg.868 and 585544.3.peg.871) or 585544.3.peg.981

9. D-mannitol dehydrogenase, EC 1.1.1.67, 1.1.1.11
   D-Mannitol + NAD+ ⇌ D-Fructose + H+ + NADH  (cytosol)
   Genes: 585544.3.peg.2013

10. Hexokinase (D-Fructose:ATP), EC 2.7.1.1, 2.7.1.4
   ATP + D-Fructose → ADP + D-Fructose 6-phosphate + H+  (cytosol)

11. Mannose-6-Phosphate Isomerase, EC 5.3.1.8
   D-Mannose 6-phosphate ⇌ D-Fructose 6-phosphate  (cytosol)
   Genes: 585544.3.peg.4656

12. xylose isomerase, EC 5.3.1.5
   D-glucose ⇌ D-Fructose  (cytosol)
   Genes: 585544.3.peg.4986

13. Phosphomannomutase, EC 5.4.2.8
   D-Mannose 1-phosphate ⇌ D-Mannose 6-phosphate  (cytosol)
   Genes: 585544.3.peg.694

14. L-rhamnose isomerase, EC 5.3.1.14
   L-Rhamnose ⇌ L-Rhamnulose  (cytosol)
   Genes: 585544.3.peg.2958

15. rhamnulokinase, EC 2.7.1.5
   ATP + L-Rhamnulose → ADP + H+ + L-Rhamnulose 1-phosphate  (cytosol)
   Genes: 585544.3.peg.2957